Monoterpenoid biosynthesis in Bacteroides xylanisolvens
Subsystem of 371601.815 (emmamglass/ProbioticsAndWomensHealth), a genome-scale metabolic model of Bacteroides xylanisolvens. It holds 3 reactions and 1 gene.
The model file names no subsystems; reactions are grouped by the subsystem or pathway that their identifiers have in BiGG, VMH, KEGG or MetaCyc, so a group may be only a fragment of its pathway.

1. (-)-Limonene,NADPH:oxygen oxidoreductase (6-hydroxylating) (rxn01786_c), EC 1.14.13.48
   Limonene + NADPH + O2 + H+ → (-)-trans-Carveol + H2O + NADP  (cytosol)
   Genes: ag:AAC25032

2. Carveol Dehydrogenase (rxn19263_c), EC 1.1.1.243
   NADP + (-)-trans-Carveol ⇌ Carvol + NADPH + H+  (cytosol)
   Genes: ag:AAC25032

3. (-)-Limonene,NADPH:oxygen oxidoreductase (7-hydroxylating) (rxn01788_c), EC 1.14.13.49
   NADPH + O2 + H+ + Limonene → Perillyl alcohol + H2O + NADP  (cytosol)
   Genes: ag:AAC25032